AGORA2 Cutibacterium acnes TypeIA2 P acn33: Squalene and cholesterol synthesis
Organism: Cutibacterium acnes TypeIA2 P acn33
4 reactions and 6 genes.

1. Diphosphomevalonate Decarboxylase, Cytosol (DPMVDc)
   (R)-5-Diphosphomevalonate + ATP -> ADP + CO2 + Isopentenyl diphosphate + phosphate  (cytosol)
   Genes: WP_002519989.1
   MetaNetX MNXR68753

2. Isopentenyl-Diphosphate D-Isomerase (IPDDI), EC 5.3.3.2
   Isopentenyl diphosphate <-> Dimethylallyl diphosphate  (cytosol)
   Genes: WP_002516279.1 or TIA2EST2_RS10370
   Rhea 23287; KEGG R01123; MetaNetX MNXR100796

3. (2E,6E)-farnesyl-diphosphate diphosphate-lyase(alpha-farnesene-forming) (FDPDPL)
   Farnesyl diphosphate <-> alpha-Farnesene + Diphosphate  (cytosol)
   Genes: WP_002517990.1 or TIA2EST2_RS05820

4. Mevalonate Kinase (ATP) Cytosol (MEVK1c)
   ATP + (R)-mevalonate -> (R)-5-phosphonatomevalonate(3-) + ADP + H+  (cytosol)
   Genes: TIA2EST2_RS12765
   MetaNetX MNXR3507

Genes: WP_002519989.1, WP_002517990.1, TIA2EST2_RS05820, WP_002516279.1, TIA2EST2_RS10370, TIA2EST2_RS12765